Histidine metabolism in Fusobacterium perfoetens ATCC 29250
Subsystem of EMBL GEMs Fusobacterium perfoetens ATCC 29250, a genome-scale metabolic model of Fusobacterium perfoetens ATCC 29250. It holds 5 reactions and 5 genes.
The model file names no subsystems; reactions are grouped by the subsystem or pathway that their identifiers have in BiGG, VMH, KEGG or MetaCyc, so a group may be only a fragment of its pathway.

1. Histidase r, EC 4.3.1.3
   L-Histidine => Ammonium + Urocanate  (cytosol)
   Genes: hutH

2. Urocanase, EC 4.2.1.49
   H2O + Urocanate => 4-Imidazolone-5-propanoate  (cytosol)
   Genes: T364_RS0101385

3. Imidazolonepropionase, EC 3.5.2.7
   H2O + 4-Imidazolone-5-propanoate => H+ + N-Formimidoyl-L-glutamate  (cytosol)
   Genes: hutI

4. Formimidoylglutamase, EC 3.5.3.8
   H+ + H2O + N-Formimidoyl-L-glutamate => L-Glutamate + Formamide  (cytosol)
   Genes: WP_081775703.1

5. Phosphoribosylpyrophosphate synthetase, EC 2.7.6.1
   ATP + Alpha-D-Ribose 5-phosphate <=> AMP + H+ + 5-Phospho-alpha-D-ribose 1-diphosphate  (cytosol)
   Genes: T364_RS0100835

Genes: WP_081775703.1, hutH, hutI, T364_RS0100835, T364_RS0101385